Starch and sucrose metabolism in Thioalkalimicrobium cyclicum (strain DSM 14477 / JCM 11371 / ALM1)
Subsystem of Path2Models BMID000000141408, a genome-scale metabolic model of Thioalkalimicrobium cyclicum (strain DSM 14477 / JCM 11371 / ALM1). It holds 14 reactions and 13 genes.
The model assigns no subsystems; reactions are grouped by the KEGG pathway of their KEGG reaction, so a group may be only a fragment of its pathway. Arrows are two-way because the pipeline did not curate directions.

- beta-D-fructofuranose 6-phosphate(2-) ⇌ alpha-D-glucose 6-phosphate(2-) in the intracellular. alpha-D-Glucose 6-phosphate ketol-isomerase (EC 5.3.1.9), encoded by Thicy_0223.
- alpha-D-glucose 6-phosphate(2-) ⇌ alpha-D-glucose 1-phosphate(2-) in the intracellular. alpha-D-Glucose 1-phosphate 1,6-phosphomutase (EC 5.4.2.10, 5.4.2.2, 5.4.2.5, 5.4.2.6, 5.4.2.8), encoded by Thicy_0054 or Thicy_0652.
- H(+) + diphosphate(3-) + UDP-D-glucose(2-) ⇌ H(+) + UTP (3-) + alpha-D-glucose 1-phosphate(2-) in the intracellular. UTP:alpha-D-glucose-1-phosphate uridylyltransferase (EC 2.7.7.9), encoded by Thicy_0222.
- H(+) + ATP + alpha-D-glucose 1-phosphate(2-) ⇌ diphosphate(3-) + ADP-D-glucose in the intracellular. ATP:alpha-D-glucose-1-phosphate adenylyltransferase (EC 2.7.7.27), encoded by Thicy_1317.
- linear maltodextrin + ADP ⇌ ADP-D-glucose + linear maltodextrin in the intracellular. ADP-glucose:1,4-alpha-D-glucan 4-alpha-D-glucosyltransferase (EC 2.4.1.21), encoded by Thicy_1313.
- linear maltodextrin ⇌ starch in the intracellular. 1,4-alpha-D-Glucan:1,4-alpha-D-glucan 6-alpha-D-(1,4-alpha-D-glucano)-transferase (EC 2.4.1.18), encoded by Thicy_1314.
- linear maltodextrin + alpha-D-glucose 1-phosphate(2-) ⇌ starch + phosphate in the intracellular. 1,4-alpha-D-Glucan:orthophosphate alpha-D-glucosyltransferase (EC 2.4.1.1), encoded by Thicy_1312.
- maltose ⇌ D-glucopyranose + linear maltodextrin in the intracellular. 1,4-alpha-D-Glucan:1,4-alpha-D-glucan 4-alpha-D-glycosyltransferase (EC 2.4.1.25), encoded by Thicy_1315.
- sucrose + phosphate ⇌ beta-D-fructofuranose + alpha-D-glucose 1-phosphate(2-) in the intracellular. sucrose:phosphate alpha-D-glucosyltransferase (EC 2.4.1.7), encoded by Thicy_1575.
- H(+) + ADP + beta-D-fructofuranose 6-phosphate(2-) ⇌ beta-D-fructofuranose + ATP in the intracellular. ATP:D-fructose 6-phosphotransferase (EC 2.7.1.1, 2.7.1.4), encoded by Thicy_1049.
- H(+) + alpha-D-glucose 6-phosphate(2-) + ADP ⇌ ATP + alpha-D-glucose in the intracellular. ATP:alpha-D-glucose 6-phosphotransferase (EC 2.7.1.1, 2.7.1.2), encoded by Thicy_1318.
- maltose + H2O ⇌ 2 alpha-D-glucose in the intracellular. maltose glucohydrolase (EC 3.2.1.20), encoded by Thicy_1315.
- H2O + alpha-D-glucose 6-phosphate(2-) ⇌ phosphate + alpha-D-glucose in the intracellular. alpha-D-Glucose 6-phosphate phosphohydrolase (EC 3.1.3.9), encoded by Thicy_1318.
- H2O + UDP-D-glucose(2-) + 2 NAD(+) ⇌ 3 H(+) + 2 NADH(2-) + UDP-alpha-D-glucuronate(3-) in the intracellular. UDP-glucose:NAD+ 6-oxidoreductase (EC 1.1.1.22), encoded by Thicy_0224.